One subsystem of 1871012.0 (lanl/friendlyNets), a genome-scale metabolic model of Mobilibacterium timonense: 9 reactions and 5 genes.
The model file names no subsystems; reactions are grouped by the subsystem or pathway that their identifiers have in BiGG, VMH, KEGG or MetaCyc, so a group may be only a fragment of its pathway.

1. ATP:D-tagatose-6-phosphate 1-phosphotransferase, EC 2.7.1.11, 2.7.1.144, 2.7.1.56
   D-Tagatose 6-phosphate + ATP → D-Tagatose 1,6-biphosphate + ADP + H+  (cytosol)
   Genes: MBM6990553.1

2. UDPglucose 4-epimerase, EC 5.1.3.2
   UDP-glucose ⇌ UDP-galactose  (cytosol)
   Genes: MBM6990285.1

3. UDP-D-galactopyranose furanomutase, EC 5.4.99.9
   UDP-galactose ⇌ UDP-D-galacto-1,4-furanose  (cytosol)
   Genes: MBM6990370.1

4. a-galactosidase (stachyose), EC 3.2.1.22
   Stachyose + H2O → Galactose + Melitose  (cytosol)
   Genes: MBM6989971.1

5. melibiose galactohydrolase, EC 3.2.1.22
   H2O + Melibiose ⇌ D-Glucose + Galactose  (cytosol)
   Genes: MBM6989971.1

6. ATP:D-galactose 1-phosphotransferase, EC 2.7.1.6
   ATP + Galactose → D-Galactose 1-phosphate + ADP + H+  (cytosol)
   Genes: MBM6989972.1

7. UTP:alpha-D-galactose-1-phosphate uridylyltransferase, EC 2.7.7.10
   UTP + D-Galactose 1-phosphate → PPi + UDP-galactose  (cytosol)

8. Raffinose galactohydrolase, EC 3.2.1.22
   Melitose + H2O → Sucrose + Galactose  (cytosol)
   Genes: MBM6989971.1

9. rxn03838, EC 3.2.1.22
   Manninotriose + H2O → Galactose + Melibiose  (cytosol)
   Genes: MBM6989971.1

Subsystem: Galactose metabolism